# Ether lipid metabolism - Klebsiella oxytoca CAV1374
KEGG pathway koc00565
Organism: Klebsiella oxytoca CAV1374 (Prokaryotes > Bacteria > Enterobacteria > Klebsiella)
Genes are placed on KEGG's reference pathway by orthology. The organism may not use every step.
Class: Metabolism > Lipid metabolism

Reactions:
- O-1-Alk-1-enyl-2-acyl-sn-glycero-3-phosphoethanolamine => 1-(1-Alkenyl)-sn-glycero-3-phosphoethanolamine. O-1-Alk-1-enyl-2-acyl-sn-glycero-3-phosphoethanolamine + H2O <=> 1-(1-Alkenyl)-sn-glycero-3-phosphoethanolamine + Carboxylate (R07379, EC 3.1.1.4). Catalysed by phospholipase A1/A2: AB185_06045.
- 1-Radyl-2-acyl-sn-glycero-3-phosphocholine => 1-Organyl-2-lyso-sn-glycero-3-phosphocholine. 1-Radyl-2-acyl-sn-glycero-3-phosphocholine + H2O <=> 1-Organyl-2-lyso-sn-glycero-3-phosphocholine + Carboxylate (R07387, EC 3.1.1.4). Catalysed by phospholipase A1/A2: AB185_06045.
